IAI1 (AuReMe/MeneVal): pyridoxal 5'-phosphate salvage I
Organism: an organism or community that the file does not name
5 reactions and 3 genes.

reaction | equation | compartment | EC | gene rule | PMID
PNKIN-RXN: pyridoxal-pyridoxamine kinase/hydroxymethylpyrimidine kinase | ATP + pyridoxine → H+ + ADP + pyridoxine 5'-phosphate | cytosol | - | (ECIAI1_1688) or (ECIAI1_2476) | -
PNPOXI-RXN: pyridoxine 5'-phosphate oxidase | dioxygen + pyridoxine 5'-phosphate → hydrogen peroxide + pyridoxal 5'-phosphate | cytosol | - | ECIAI1_1690 | -
PYRAMKIN-RXN: pyridoxal-pyridoxamine kinase/hydroxymethylpyrimidine kinase | ATP + pyridoxamine → H+ + ADP + pyridoxamine 5'-phosphate | cytosol | - | (ECIAI1_2476) or (ECIAI1_1688) | -
PMPOXI-RXN: pyridoxine 5'-phosphate oxidase | dioxygen + H2O + pyridoxamine 5'-phosphate → ammonium + hydrogen peroxide + pyridoxal 5'-phosphate | cytosol | - | ECIAI1_1690 | -
PYRIDOXKIN-RXN: pyridoxal-pyridoxamine kinase/hydroxymethylpyrimidine kinase | pyridoxal + ATP → pyridoxal 5'-phosphate + H+ + ADP | cytosol | - | (ECIAI1_2476) or (ECIAI1_1688) | -